One subsystem of Psychrobacter_sp__S38_bc33__testmultiplegenomes_RAST_fbamodel_SEED_model (TheMEMOLab/SalmonMicrobialGenomeAtlas_SMGA), a genome-scale metabolic model of Psychrobacter sp.: 11 reactions and 18 genes.
The model file names no subsystems; reactions are grouped by the subsystem or pathway that their identifiers have in BiGG, VMH, KEGG or MetaCyc, so a group may be only a fragment of its pathway.

1. (2S,3S)-3-hydroxy-2-methylbutanoyl-CoA:NAD+ oxidoreductase, EC 1.1.1.178, 1.1.1.35
   NAD + 2-methyl-3-hydroxy-butyryl-CoA <=> NADH + H+ + 2-Methylacetoacetyl-CoA  (cytosol_0)
   Genes: Psychrobacter_sp._S38_bc33__testmultiplegenomes.RAST.CDS.39 and (Psychrobacter_sp._S38_bc33__testmultiplegenomes.RAST.CDS.840 or Psychrobacter_sp._S38_bc33__testmultiplegenomes.RAST.CDS.39 or Psychrobacter_sp._S38_bc33__testmultiplegenomes.RAST.CDS.2887 or Psychrobacter_sp._S38_bc33__testmultiplegenomes.RAST.CDS.2433)

2. acetyl CoA propanoyl CoA 2 C acetyltransferase, EC 2.3.1.16, 2.3.1.9
   Acetyl-CoA + Propionyl-CoA <=> CoA + 2-Methylacetoacetyl-CoA  (cytosol_0)
   Genes: Psychrobacter_sp._S38_bc33__testmultiplegenomes.RAST.CDS.839 or Psychrobacter_sp._S38_bc33__testmultiplegenomes.RAST.CDS.40 or Psychrobacter_sp._S38_bc33__testmultiplegenomes.RAST.CDS.2119 or Psychrobacter_sp._S38_bc33__testmultiplegenomes.RAST.CDS.1414

3. S 3 Hydroxy 3 methylglutaryl CoA hydro lyase trans 3 methylglutaconyl CoA forming, EC 4.2.1.18
   HMG-CoA <=> H2O + 3-Methylglutaconyl-CoA  (cytosol_0)
   Genes: Psychrobacter_sp._S38_bc33__testmultiplegenomes.RAST.CDS.1487

4. L-Isoleucine:2-oxoglutarate aminotransferase, EC 2.6.1.42
   2-Oxoglutarate + L-Isoleucine <=> L-Glutamate + 3MOP  (cytosol_0)
   Genes: Psychrobacter_sp._S38_bc33__testmultiplegenomes.RAST.CDS.2253

5. L-Valine:2-oxoglutarate aminotransferase, EC 2.6.1.42, 2.6.1.6
   2-Oxoglutarate + L-Valine <=> L-Glutamate + 3-Methyl-2-oxobutanoate  (cytosol_0)
   Genes: Psychrobacter_sp._S38_bc33__testmultiplegenomes.RAST.CDS.2253

6. L-Leucine:2-oxoglutarate aminotransferase, EC 2.6.1.42, 2.6.1.6, 2.6.1.67
   2-Oxoglutarate + L-Leucine <=> L-Glutamate + 4MOP  (cytosol_0)
   Genes: Psychrobacter_sp._S38_bc33__testmultiplegenomes.RAST.CDS.2253

7. (S)-3-Hydroxyisobutyryl-CoA hydro-lyase, EC 4.2.1.17
   H2O + Methacrylyl-CoA <=> (S)-3-Hydroxyisobutyryl-CoA  (cytosol_0)
   Genes: Psychrobacter_sp._S38_bc33__testmultiplegenomes.RAST.CDS.840 or Psychrobacter_sp._S38_bc33__testmultiplegenomes.RAST.CDS.2887 or Psychrobacter_sp._S38_bc33__testmultiplegenomes.RAST.CDS.1104 or Psychrobacter_sp._S38_bc33__testmultiplegenomes.RAST.CDS.2071 or Psychrobacter_sp._S38_bc33__testmultiplegenomes.RAST.CDS.177 or Psychrobacter_sp._S38_bc33__testmultiplegenomes.RAST.CDS.1541

8. (S)-3-Hydroxyisobutyryl-CoA hydrolase, EC 3.1.2.4
   H2O + (S)-3-Hydroxyisobutyryl-CoA => CoA + H+ + 3-Hydroxyisobutyrate  (cytosol_0)
   Genes: Psychrobacter_sp._S38_bc33__testmultiplegenomes.RAST.CDS.2793

9. (2S,3S)-3-Hydroxy-2-methylbutanoyl-CoA hydro-liase, EC 4.2.1.17
   2-methyl-3-hydroxy-butyryl-CoA <=> H2O + Tiglyl-CoA  (cytosol_0)
   Genes: Psychrobacter_sp._S38_bc33__testmultiplegenomes.RAST.CDS.39 or (Psychrobacter_sp._S38_bc33__testmultiplegenomes.RAST.CDS.2887 or Psychrobacter_sp._S38_bc33__testmultiplegenomes.RAST.CDS.840 or Psychrobacter_sp._S38_bc33__testmultiplegenomes.RAST.CDS.1541 or Psychrobacter_sp._S38_bc33__testmultiplegenomes.RAST.CDS.2071 or Psychrobacter_sp._S38_bc33__testmultiplegenomes.RAST.CDS.177 or Psychrobacter_sp._S38_bc33__testmultiplegenomes.RAST.CDS.1104)

10. 3-Methylbutanoyl-CoA:(acceptor) 2,3-oxidoreductase, EC 1.3.8.4, 1.3.99.10, 1.3.99.3
   FADH2 + Dimethylacryloyl-CoA => FAD + H+ + Isovaleryl-CoA  (cytosol_0)
   Genes: Psychrobacter_sp._S38_bc33__testmultiplegenomes.RAST.CDS.1491

11. 3-Methylcrotonoyl-CoA:carbon-dioxide ligase (ADP-forming), EC 6.4.1.4
   ATP + H2CO3 + Dimethylacryloyl-CoA => ADP + Phosphate + H+ + 3-Methylglutaconyl-CoA  (cytosol_0)
   Genes: Psychrobacter_sp._S38_bc33__testmultiplegenomes.RAST.CDS.1488 or Psychrobacter_sp._S38_bc33__testmultiplegenomes.RAST.CDS.1486

Subsystem: Valine, leucine and isoleucine degradation